A KEGG organism pathway
Organism: Thiomicrolovo immobilis (Prokaryotes > Bacteria > Campylobacterota > Thiomicrolovo)
Genes are placed on KEGG's reference pathway by orthology. The organism may not use every step.
Only part of this genome's gene assignments is listed here.

## Reaction sequence 1 (genes listed for only part of it)
1. alpha-D-Glucose => alpha-D-Glucose 6-phosphate. ATP + alpha-D-Glucose <=> ADP + alpha-D-Glucose 6-phosphate (R01786, EC 2.7.1.2). Catalysed by glucokinase: glk (WCX72_03550).
2. alpha-D-Glucose 6-phosphate <=> D-Fructose 6-phosphate. Reaction R13199.
3. D-Fructose 6-phosphate => D-Fructose 1,6-bisphosphate. Reaction R00756 or R05805.
4. D-Fructose 1,6-bisphosphate <=> Glycerone phosphate + D-Glyceraldehyde 3-phosphate (R01068, EC 4.1.2.13). Catalysed by fructose-bisphosphate aldolase, class II: fbaA (WCX72_07175).
5. Glycerone phosphate <=> D-Glyceraldehyde 3-phosphate. Reaction R01015.
6. D-Glyceraldehyde 3-phosphate <=> 3-Phospho-D-glyceroyl phosphate. D-Glyceraldehyde 3-phosphate + Orthophosphate + NAD+ <=> 3-Phospho-D-glyceroyl phosphate + NADH + H+ (R01061, EC 1.2.1.12). Catalysed by glyceraldehyde 3-phosphate dehydrogenase (phosphorylating): gap (WCX72_10540).
7. 3-Phospho-D-glyceroyl phosphate <=> 3-Phospho-D-glycerate. Reaction R01512.
8. 3-Phospho-D-glycerate <=> 2-Phospho-D-glycerate. 2-Phospho-D-glycerate <=> 3-Phospho-D-glycerate (R01518, EC 5.4.2.12). Catalysed by 2,3-bisphosphoglycerate-independent phosphoglycerate mutase: gpmI (WCX72_02160).
9. 2-Phospho-D-glycerate <=> Phosphoenolpyruvate. 2-Phospho-D-glycerate <=> Phosphoenolpyruvate + H2O (R00658, EC 4.2.1.11). Catalysed by enolase 1/2/3: eno (WCX72_00865).
10. Phosphoenolpyruvate => Pyruvate. ATP + Pyruvate <=> ADP + Phosphoenolpyruvate (R00200, EC 2.7.1.40). Catalysed by pyruvate kinase: WCX72_08860.

## Reaction sequence 2 (genes listed for only part of it)
1. 2-Oxoglutarate + Enzyme N6-(lipoyl)lysine => [Dihydrolipoyllysine-residue succinyltransferase] S-succinyldihydrolipoyllysine. Reaction R00621 then R03316 or R01700.
2. [Dihydrolipoyllysine-residue succinyltransferase] S-succinyldihydrolipoyllysine => Succinyl-CoA + Enzyme N6-(dihydrolipoyl)lysine. Reaction R02570.
3. Enzyme N6-(dihydrolipoyl)lysine => Enzyme N6-(lipoyl)lysine. Reaction R07618.
4. Succinyl-CoA <=> Succinate. ATP + Succinate + CoA <=> ADP + Orthophosphate + Succinyl-CoA (R00405, EC 6.2.1.5). Catalysed by succinyl-CoA synthetase alpha subunit: sucD (WCX72_06515); succinyl-CoA synthetase beta subunit: sucC (WCX72_06520).
5. Succinate <=> Fumarate. Quinone + Succinate <=> Hydroquinone + Fumarate (R02164, EC 1.3.5.1). Catalysed by succinate dehydrogenase flavoprotein subunit: sdhA (WCX72_06025); succinate dehydrogenase iron-sulfur subunit: sdhB (WCX72_06020).
6. Fumarate <=> (S)-Malate. (S)-Malate <=> Fumarate + H2O (R01082, EC 4.2.1.2). Catalysed by fumarate hydratase, class II: fumC (WCX72_06525).
7. (S)-Malate <=> Oxaloacetate. (S)-Malate + NAD+ <=> Oxaloacetate + NADH + H+ (R00342, EC 1.1.1.37). Catalysed by malate dehydrogenase: mdh (WCX72_06530).

## Reaction sequence 3 (genes listed for only part of it)
1. D-Fructose 6-phosphate + D-Glyceraldehyde 3-phosphate <=> D-Erythrose 4-phosphate + D-Xylulose 5-phosphate (R01067, EC 2.2.1.1). Catalysed by transketolase: tkt (WCX72_11905).
2. D-Erythrose 4-phosphate + D-Fructose 6-phosphate <=> Sedoheptulose 7-phosphate + D-Glyceraldehyde 3-phosphate. Reaction R08575.
3. Sedoheptulose 7-phosphate + D-Glyceraldehyde 3-phosphate <=> D-Ribose 5-phosphate + D-Xylulose 5-phosphate (R01641, EC 2.2.1.1). Catalysed by transketolase: tkt.
4. D-Xylulose 5-phosphate <=> D-Ribulose 5-phosphate. D-Ribulose 5-phosphate <=> D-Xylulose 5-phosphate (R01529, EC 5.1.3.1). Catalysed by ribulose-phosphate 3-epimerase: rpe (WCX72_02195).
5. D-Ribulose 5-phosphate <=> D-Ribose 5-phosphate. D-Ribose 5-phosphate <=> D-Ribulose 5-phosphate (R01056, EC 5.3.1.6). Catalysed by ribose 5-phosphate isomerase B: rpiB (WCX72_06110).

## Reaction sequence 4
1. beta-D-Glucose 6-phosphate => D-Glucono-1,5-lactone 6-phosphate. beta-D-Glucose 6-phosphate + NADP+ <=> D-Glucono-1,5-lactone 6-phosphate + NADPH + H+ (R02736, EC 1.1.1.363, 1.1.1.49). Catalysed by glucose-6-phosphate 1-dehydrogenase: zwf (WCX72_00055).
2. D-Glucono-1,5-lactone 6-phosphate => 6-Phospho-D-gluconate. D-Glucono-1,5-lactone 6-phosphate + H2O <=> 6-Phospho-D-gluconate (R02035, EC 3.1.1.31). Catalysed by 6-phosphogluconolactonase: pgl (WCX72_00060).
3. 6-Phospho-D-gluconate => 2-Dehydro-3-deoxy-6-phospho-D-gluconate. 6-Phospho-D-gluconate <=> 2-Dehydro-3-deoxy-6-phospho-D-gluconate + H2O (R02036, EC 4.2.1.12). Catalysed by phosphogluconate dehydratase: edd (WCX72_00065).
4. 2-Dehydro-3-deoxy-6-phospho-D-gluconate <=> D-Glyceraldehyde 3-phosphate + Pyruvate (R05605, EC 4.1.2.14). Catalysed by 2-dehydro-3-deoxyphosphogluconate aldolase / (4S)-4-hydroxy-2-oxoglutarate aldolase: eda (WCX72_00070).

## Reaction sequence 5
1. L-Serine => O-Acetyl-L-serine. L-Serine + Acetyl-CoA <=> O-Acetyl-L-serine + CoA (R00586, EC 2.3.1.30). Catalysed by serine O-acetyltransferase: cysE (WCX72_04950).
2. O-Acetyl-L-serine + Hydrogen sulfide => L-Cysteine. O-Acetyl-L-serine + Hydrogen sulfide <=> L-Cysteine + Acetate (R00897, EC 2.5.1.47). Catalysed by cysteine synthase: cysK (WCX72_02310), cysK (WCX72_12870).

## Reaction sequence 6 (genes listed for only part of it)
1. 3-Phospho-D-glycerate => 3-Phosphonooxypyruvate. 3-Phospho-D-glycerate + NAD+ <=> 3-Phosphonooxypyruvate + NADH + H+ (R01513, EC 1.1.1.95). Catalysed by D-3-phosphoglycerate dehydrogenase / 2-oxoglutarate reductase: serA (WCX72_04575).
2. 3-Phosphonooxypyruvate => O-Phospho-L-serine. Reaction R04173.
3. O-Phospho-L-serine => L-Serine. O-Phospho-L-serine + H2O <=> L-Serine + Orthophosphate (R00582, EC 3.1.3.3). Catalysed by phosphoserine phosphatase: serB (WCX72_03090).

## Further reactions
* Acetyl-CoA => Malonyl-CoA. ATP + Acetyl-CoA + HCO3- <=> ADP + Orthophosphate + Malonyl-CoA (R00742, EC 6.4.1.2). Catalysed by acetyl-CoA carboxylase carboxyl transferase subunit beta: accD (WCX72_05430); acetyl-CoA carboxylase biotin carboxyl carrier protein: accB (WCX72_12435).
* Acetyl-CoA <=> Pyruvate. 2 Reduced ferredoxin + Acetyl-CoA + CO2 + 2 H+ <=> 2 Oxidized ferredoxin + Pyruvate + CoA (R01196, EC 1.2.7.1). Catalysed by pyruvate-ferredoxin/flavodoxin oxidoreductase: nifJ (WCX72_10525).
* D-Erythrose 4-phosphate + Glycerone phosphate => Sedoheptulose 1,7-bisphosphate. Sedoheptulose 1,7-bisphosphate <=> Glycerone phosphate + D-Erythrose 4-phosphate (R01829, EC 4.1.2.13). Catalysed by fructose-bisphosphate aldolase, class II: fbaA.
* Acetyl-CoA <=> Pyruvate. Pyruvate + CoA + Oxidized flavodoxin <=> Acetyl-CoA + CO2 + Reduced flavodoxin (R10866, EC 1.2.8.1). Catalysed by pyruvate-ferredoxin/flavodoxin oxidoreductase: nifJ.
* Glycine => L-Serine. 5,10-Methylenetetrahydrofolate + Glycine + H2O <=> Tetrahydrofolate + L-Serine (R00945, EC 2.1.2.1). Catalysed by glycine hydroxymethyltransferase: WCX72_06780.
* beta-D-Glucose 6-phosphate => D-Glucono-1,5-lactone 6-phosphate. beta-D-Glucose 6-phosphate + NAD+ <=> D-Glucono-1,5-lactone 6-phosphate + NADH + H+ (R10907, EC 1.1.1.363). Catalysed by glucose-6-phosphate 1-dehydrogenase: zwf.
* Acetyl phosphate <=> Acetyl-CoA. Acetyl-CoA + Orthophosphate <=> CoA + Acetyl phosphate (R00230, EC 2.3.1.8). Catalysed by phosphate acetyltransferase: pta (WCX72_00670).
* Acetate => Acetyl-CoA. ATP + Acetate + CoA <=> AMP + Diphosphate + Acetyl-CoA (R00235, EC 6.2.1.1). Catalysed by acetyl-CoA synthetase: acs (WCX72_09290).
* 10-Formyltetrahydrofolate => 5,10-Methenyltetrahydrofolate. 5,10-Methenyltetrahydrofolate + H2O <=> 10-Formyltetrahydrofolate + H+ (R01655, EC 3.5.4.9). Catalysed by methylenetetrahydrofolate dehydrogenase (NADP+) / methenyltetrahydrofolate cyclohydrolase: folD (WCX72_06125).
* 5,10-Methenyltetrahydrofolate => 5,10-Methylenetetrahydrofolate. 5,10-Methylenetetrahydrofolate + NADP+ <=> 5,10-Methenyltetrahydrofolate + NADPH (R01220, EC 1.5.1.5). Catalysed by methylenetetrahydrofolate dehydrogenase (NADP+) / methenyltetrahydrofolate cyclohydrolase: folD.
* Oxaloacetate => Phosphoenolpyruvate. ATP + Oxaloacetate <=> ADP + Phosphoenolpyruvate + CO2 (R00341, EC 4.1.1.49). Catalysed by phosphoenolpyruvate carboxykinase (ATP): pckA (WCX72_02835).
* Citrate <=> Isocitrate (R01324, EC 4.2.1.3). Catalysed by aconitate hydratase 2 / 2-methylisocitrate dehydratase: acnB (WCX72_05175).
* (Z)-But-2-ene-1,2,3-tricarboxylate <=> (2S,3R)-3-Hydroxybutane-1,2,3-tricarboxylate. (2S,3R)-3-Hydroxybutane-1,2,3-tricarboxylate <=> (Z)-But-2-ene-1,2,3-tricarboxylate + H2O (R04425, EC 4.2.1.99). Catalysed by aconitate hydratase 2 / 2-methylisocitrate dehydratase: acnB.
* L-Serine => Ammonia + Pyruvate. L-Serine <=> Pyruvate + Ammonia (R00220, EC 4.3.1.19). Catalysed by threonine dehydratase: ilvA (WCX72_04900).

This pathway is Carbon metabolism - Thiomicrolovo immobilis.
KEGG pathway timm01200
Class: Pathway map

Carbon metabolism is the most basic aspect of life. This map presents an overall view of central carbon metabolism, where the number of carbons is shown for each compound denoted by a circle, excluding a cofactor (CoA, CoM, THF, or THMPT) that is replaced by an asterisk. The map contains carbon utilization pathways of glycolysis (map00010), pentose phosphate pathway (map00030), and citrate cycle (map00020), and six known carbon fixation pathways (map00710 and map00720) as well as some pathways of methane metabolism (map00680). The six carbon fixation pathways are: (1) reductive pentose phosphate cycle (Calvin cycle) in plants and cyanobacteria that perform oxygenic photosynthesis, (2) reductive citrate cycle in photosynthetic green sulfur bacteria and some chemolithoautotrophs, (3) 3-hydroxypropionate bi-cycle in photosynthetic green nonsulfur bacteria, two variants of 4-hydroxybutyrate pathways in Crenarchaeota called (4) hydroxypropionate-hydroxybutyrate cycle and (5) dicarboxylate-hydroxybutyrate cycle, and (6) reductive acetyl-CoA pathway in methanogenic bacteria.

## Modules complete in this genome
* Cysteine biosynthesis, serine => cysteine (M00021)
* Citrate cycle, first carbon oxidation, oxaloacetate => 2-oxoglutarate (M00010)
* Citrate cycle, second carbon oxidation, 2-oxoglutarate => oxaloacetate (M00011)
* Glycolysis, core module involving three-carbon compounds (M00002)
* Glycolysis (Embden-Meyerhof pathway), glucose => pyruvate (M00001)
* Pentose phosphate pathway, non-oxidative phase, fructose-6P => ribose-5P (M00007)
* Entner-Doudoroff pathway, glucose-6P => glyceraldehyde-3P + pyruvate (M00008)
* Reductive citrate cycle (Arnon-Buchanan cycle) (M00173)
* Phosphate acetyltransferase-acetate kinase pathway, acetyl-CoA => acetate (M00579)
* Pyruvate oxidation, pyruvate => acetyl-CoA (M00307)
